iECO111_1330 (pascalaldo/bigg_models_data): genome-scale metabolic model of an organism or community that the file does not name
File iECO111_1330.xml in the GitHub repository pascalaldo/bigg_models_data.

The model has 2762 reactions, 1960 metabolites and 1327 genes. Metabolites by compartment: cytosol 1101, periplasm 474, extracellular space 385.
The model file names no subsystems; reactions are grouped by the subsystem or pathway that their identifiers have in BiGG, VMH, KEGG or MetaCyc, so a group may be only a fragment of its pathway.

Subsystems (reactions, genes):
- Transport, Inner Membrane: 325, 236
- Transport, Outer Membrane Porin: 290, 9
- Glycerophospholipid metabolism: 248, 26
- Cofactor and Prosthetic Group Biosynthesis: 228, 179
- Exchange and demand reactions: 219, 0
- Alternate Carbon Metabolism: 190, 174
- Exchange/demand reaction: 173, 0
- Nucleotide Salvage Pathway: 141, 79
- Cell Envelope Biosynthesis: 128, 46
- Inorganic Ion Transport and Metabolism: 125, 73
- Lipopolysaccharide Biosynthesis / Recycling: 59, 46
- Membrane Lipid Metabolism: 49, 14
- Oxidative Phosphorylation: 47, 81
- Transport, Outer Membrane: 46, 24
- Arginine and proline metabolism: 41, 40
- Murein Recycling: 38, 29
- Transport: 26, 23
- Purine and Pyrimidine Biosynthesis: 25, 22
- Tyrosine, Tryptophan, and Phenylalanine Metabolism: 23, 24
- tRNA charging: 22, 23
- Glycolysis / Gluconeogenesis: 22, 31
- Reactions with no subsystem: 20, 25
- Threonine and Lysine Metabolism: 18, 18
- Valine, leucine, and isoleucine metabolism: 16, 15
- Aromatic Acid Breakdown: 16, 17
- Nitrogen metabolism: 15, 19
- Murein Biosynthesis: 15, 10
- Citric Acid Cycle: 14, 21
- Cysteine Metabolism: 14, 23
- Methionine Metabolism: 14, 13
- Glycine and Serine Metabolism: 14, 14
- Pyruvate metabolism: 12, 39
- Pentose phosphate pathway: 12, 12
- Histidine metabolism: 10, 9
- Methylglyoxal Metabolism: 9, 8
- Alanine and Aspartate Metabolism: 9, 12
- Folate Metabolism: 9, 10
- Anaplerotic Reactions: 8, 10
- 4 hydroxyphenylacetate catabolism: 8, 8
- Transport, periplasmatic: 7, 2
- Glutamate metabolism: 6, 10
- Glyoxylate Metabolism: 4, 4
- Alternate Carbon source: 4, 6
- Lysine metabolism: 3, 3
- penicillin breakdown: 3, 5
- Alternate Carbon: 2, 1
- Biomass and maintenance functions: 2, 2
- ROS Detoxification: 2, 4
- Respiration: 2, 1
- Glycine, serine, alanine, and threonine metabolism: 2, 2
- Tyrosine metabolism: 2, 2
- Benzoate degradation: 1, 1
- Glycine, serine and threonine metabolism: 1, 1
- Alternate Carbon and Nitrogen source, Amines and Polyamines Metabolism: 1, 1
- Other Amino Acid Metabolism: 1, 1
- Sulfite metabolism: 1, 1
- Iron uptake and metabolism: 1, 3
- Glutathione metabolism: 1, 1
- Butanoate metabolism: 1, 2
- Ubiquinone and other terpenoid-quinone biosynthesis: 1, 1
- Selenoamino acid metabolism: 1, 1
- Sulfur metabolism: 1, 2
- Cofactor and Prosthetic Group Metabolism: 1, 4
- Nucleotides and nucleic acids: 1, 0
- Translation: 1, 1
- Fatty acid oxidation: 1, 1
- UREA CYCLE: 1, 3
- Purine synthesis: 1, 1
- Tryptophan metabolism: 1, 1
- Transport, extracellular: 1, 0
- Phenylalanine metabolism: 1, 5
- Pyrimidine metabolism: 1, 1
- Ubiquinone Biosynthesis: 1, 1
- Fructose and mannose metabolism: 1, 1
- Teichoic acid biosynthesis: 1, 1
- Raffinose Metabolism: 1, 1

Biomass reaction E. coli biomass objective function (iJO1366) - WT - with 53.95 GAM estimate: 0.000223 10-Formyltetrahydrofolate [cytosol] + 0.000223 2-Demethylmenaquinol 8 [cytosol] + 2.5e-05 [2Fe-2S] iron-sulfur cluster [cytosol] + 0.000248 [4Fe-4S] iron-sulfur cluster [cytosol] + 0.000223 5-Methyltetrahydrofolate [cytosol] + 0.000279 Acetyl-CoA [cytosol] + 0.000223 Adenosylcobalamin [cytosol] + 0.499149 L-Alanine [cytosol] + 0.000223 S-Adenosyl-L-methionine [cytosol] + 0.28742 L-Arginine [cytosol] + 0.234232 L-Asparagine [cytosol] + 0.234232 L-Aspartate [cytosol] + 54.12 ATP [cytosol] + 0.000116 bis-molybdopterin guanine dinucleotide [cytosol] + 2e-06 Biotin [cytosol] + 0.004952 Calcium [cytosol] + 0.000223 chorismate [cytosol] + 0.004952 Chloride [cytosol] + 0.002944 cardiolipin (tetrahexadecanoyl, n-C16:0) [periplasm] + 0.00229 cardiolipin (tetrahexadec-9-enoyl, n-C16:1) [periplasm] + 0.00118 cardiolipin (tetraoctadec-11-enoyl, n-C18:1) [periplasm] + 0.000168 Coenzyme A [cytosol] + 2.4e-05 Co2+ [cytosol] + 0.008151 core oligosaccharide lipid A [extracellular space] + 0.129799 CTP [cytosol] + 0.000674 Cu2+ [cytosol] + 0.088988 L-Cysteine [cytosol] + 0.024805 dATP [cytosol] + 0.025612 dCTP [cytosol] + 0.025612 dGTP [cytosol] + 0.024805 dTTP [cytosol] + 0.000223 Enterochelin [cytosol] + 0.000223 Flavin adenine dinucleotide oxidized [cytosol] + 0.006388 Fe2+ [cytosol] + 0.007428 Fe3+ [cytosol] + 0.255712 L-Glutamine [cytosol] + 0.255712 L-Glutamate [cytosol] + 0.595297 Glycine [cytosol] + 0.154187 Glycogen [cytosol] + 0.000223 Reduced glutathione [cytosol] + 0.209121 GTP [cytosol] + 48.7529 H2O [cytosol] + 0.000223 Heme O [cytosol] + 0.092056 L-Histidine [cytosol] + 0.282306 L-Isoleucine [cytosol] + 0.18569 potassium [cytosol] + 0.437778 L-Leucine [cytosol] + 3e-06 lipoate (protein bound) [cytosol] + 0.333448 L-Lysine [cytosol] + 3.1e-05 Malonyl-CoA [cytosol] + 0.149336 L-Methionine [cytosol] + 0.008253 magnesium [cytosol] + 0.000223 5,10-Methylenetetrahydrofolate [cytosol] + 0.000658 Mn2+ [cytosol] + 7e-06 Molybdate [cytosol] + 7e-06 molybdopterin cytosine dinucleotide [cytosol] + 7e-06 molybdopterin guanine dinucleotide [cytosol] + 0.000223 Menaquinol 8 [cytosol] + 0.001345 two linked disacharide tripeptide murein units (uncrosslinked, middle of chain) [periplasm] + 0.000605 two disacharide linked murein units, tripeptide crosslinked tetrapeptide (A2pm->D-ala) (middle of chain) [periplasm] + 0.005381 two linked disacharide tetrapeptide murein units (uncrosslinked, middle of chain) [periplasm] + 0.005448 two disacharide linked murein units, tetrapeptide corsslinked tetrapeptide (A2pm->D-ala) (middle of chain) [periplasm] + 0.000673 three disacharide linked murein units (tetrapeptide crosslinked tetrapeptide (A2pm->D-ala) & tetrapeptide corsslinked tetrapeptide (A2pm->D-ala)) (middle of chain) [periplasm] + 0.001787 Nicotinamide adenine dinucleotide [cytosol] + 4.5e-05 Nicotinamide adenine dinucleotide - reduced [cytosol] + 0.000112 Nicotinamide adenine dinucleotide phosphate [cytosol] + 0.000335 Nicotinamide adenine dinucleotide phosphate - reduced [cytosol] + 0.012379 Ammonium [cytosol] + 0.000307 nickel [cytosol] + 0.012366 phosphatidylethanolamine (dihexadecanoyl, n-C16:0) [cytosol] + 0.031798 phosphatidylethanolamine (dihexadecanoyl, n-C16:0) [periplasm] + 0.009618 phosphatidylethanolamine (dihexadec-9enoyl, n-C16:1) [cytosol] + 0.024732 phosphatidylethanolamine (dihexadec-9enoyl, n-C16:1) [periplasm] + 0.004957 phosphatidylethanolamine (dioctadec-11-enoyl, n-C18:1) [cytosol] + 0.012747 phosphatidylethanolamine (dioctadec-11-enoyl, n-C18:1) [periplasm] + 0.005707 Phosphatidylglycerol (dihexadecanoyl, n-C16:0) [cytosol] + 0.004892 Phosphatidylglycerol (dihexadecanoyl, n-C16:0) [periplasm] + 0.004439 Phosphatidylglycerol (dihexadec-9-enoyl, n-C16:1) [cytosol] + 0.003805 Phosphatidylglycerol (dihexadec-9-enoyl, n-C16:1) [periplasm] + 0.002288 Phosphatidylglycerol (dioctadec-11-enoyl, n-C18:1) [cytosol] + 0.001961 Phosphatidylglycerol (dioctadec-11-enoyl, n-C18:1) [periplasm] + 0.180021 L-Phenylalanine [cytosol] + 0.000223 Protoheme [cytosol] + 0.214798 L-Proline [cytosol] + 0.03327 Putrescine [cytosol] + 0.000223 Pyridoxal 5'-phosphate [cytosol] + 0.000223 Ubiquinol-8 [cytosol] + 0.000223 Riboflavin [cytosol] + 0.209684 L-Serine [cytosol] + 0.000223 Siroheme [cytosol] + 0.004126 Sulfate [cytosol] + 0.006744 Spermidine [cytosol] + 9.8e-05 Succinyl-CoA [cytosol] + 0.000223 5,6,7,8-Tetrahydrofolate [cytosol] + 0.000223 Thiamine diphosphate [cytosol] + 0.246506 L-Threonine [cytosol] + 0.055234 L-Tryptophan [cytosol] + 0.133993 L-Tyrosine [cytosol] + 5.5e-05 Undecaprenyl diphosphate [cytosol] + 0.140101 UTP [cytosol] + 0.411184 L-Valine [cytosol] + 0.000324 Zinc [cytosol] => 53.95 ADP [cytosol] + 53.95 H+ [cytosol] + 53.9459 Phosphate [cytosol] + 0.749831 Diphosphate [cytosol]

Biomass reaction E. coli biomass objective function (iJO1366) - core - with 53.95 GAM estimate: 0.000223 10-Formyltetrahydrofolate [cytosol] + 2.6e-05 [2Fe-2S] iron-sulfur cluster [cytosol] + 0.000223 2-Octaprenyl-6-hydroxyphenol [cytosol] + 0.00026 [4Fe-4S] iron-sulfur cluster [cytosol] + 0.513689 L-Alanine [cytosol] + 0.000223 S-Adenosyl-L-methionine [cytosol] + 0.295792 L-Arginine [cytosol] + 0.241055 L-Asparagine [cytosol] + 0.241055 L-Aspartate [cytosol] + 54.1248 ATP [cytosol] + 0.000122 bis-molybdopterin guanine dinucleotide [cytosol] + 2e-06 Biotin [cytosol] + 0.005205 Calcium [cytosol] + 0.005205 Chloride [cytosol] + 0.000576 Coenzyme A [cytosol] + 2.5e-05 Co2+ [cytosol] + 0.133508 CTP [cytosol] + 0.000709 Cu2+ [cytosol] + 0.09158 L-Cysteine [cytosol] + 0.026166 dATP [cytosol] + 0.027017 dCTP [cytosol] + 0.027017 dGTP [cytosol] + 0.026166 dTTP [cytosol] + 0.000223 Flavin adenine dinucleotide oxidized [cytosol] + 0.006715 Fe2+ [cytosol] + 0.007808 Fe3+ [cytosol] + 0.26316 L-Glutamine [cytosol] + 0.26316 L-Glutamate [cytosol] + 0.612638 Glycine [cytosol] + 0.215096 GTP [cytosol] + 48.6015 H2O [cytosol] + 0.094738 L-Histidine [cytosol] + 0.290529 L-Isoleucine [cytosol] + 0.195193 potassium [cytosol] + 0.019456 KDO(2)-lipid IV(A) [extracellular space] + 0.450531 L-Leucine [cytosol] + 0.343161 L-Lysine [cytosol] + 0.153686 L-Methionine [cytosol] + 0.008675 magnesium [cytosol] + 0.000223 5,10-Methylenetetrahydrofolate [cytosol] + 0.000691 Mn2+ [cytosol] + 7e-06 Molybdate [cytosol] + 0.013894 two disacharide linked murein units, pentapeptide crosslinked tetrapeptide (A2pm->D-ala) (middle of chain) [periplasm] + 0.001831 Nicotinamide adenine dinucleotide [cytosol] + 0.000447 Nicotinamide adenine dinucleotide phosphate [cytosol] + 0.013013 Ammonium [cytosol] + 0.000323 nickel [cytosol] + 0.017868 phosphatidylethanolamine (dihexadecanoyl, n-C16:0) [cytosol] + 0.045946 phosphatidylethanolamine (dihexadecanoyl, n-C16:0) [periplasm] + 0.054154 phosphatidylethanolamine (dihexadec-9enoyl, n-C16:1) [cytosol] + 0.02106 phosphatidylethanolamine (dihexadec-9enoyl, n-C16:1) [periplasm] + 0.185265 L-Phenylalanine [cytosol] + 0.000223 Protoheme [cytosol] + 0.221055 L-Proline [cytosol] + 0.000223 Pyridoxal 5'-phosphate [cytosol] + 0.000223 Riboflavin [cytosol] + 0.215792 L-Serine [cytosol] + 0.000223 Siroheme [cytosol] + 0.004338 Sulfate [cytosol] + 0.000223 5,6,7,8-Tetrahydrofolate [cytosol] + 0.000223 Thiamine diphosphate [cytosol] + 0.253687 L-Threonine [cytosol] + 0.056843 L-Tryptophan [cytosol] + 0.137896 L-Tyrosine [cytosol] + 5.5e-05 Undecaprenyl diphosphate [cytosol] + 0.144104 UTP [cytosol] + 0.423162 L-Valine [cytosol] + 0.000341 Zinc [cytosol] => 53.95 ADP [cytosol] + 53.95 H+ [cytosol] + 53.9457 Phosphate [cytosol] + 0.773903 Diphosphate [cytosol]